Integrated stress response (ISR) signaling pathway - Cupriavidus sp. ISTL7
KEGG pathway cupr04156
Organism: Cupriavidus sp. ISTL7 (Prokaryotes > Bacteria > Betaproteobacteria > Cupriavidus)
Derived from the reference map by orthology, which does not show that the pathway is active here.
Only part of this genome's gene assignments is listed here.
Class: Cellular Processes > Cell growth and death

[Genes]
dnaK (IC580_11935): molecular chaperone DnaK [K04043]
htpG (IC580_10035): molecular chaperone HtpG [K04079]
